Cardiolipin Biosynthesis CL(22:6(4Z,7Z,10Z,13Z,16Z,19Z)/20:4(5Z,8Z,11Z,14Z)/18:0/16:1(9Z)) (SMP0251241)

Organism: Homo sapiens
Category: Metabolite Pathway / Metabolic

Summary
Cardiolipin (CL) is an important component of the inner mitochondrial membrane where it constitutes about 20% of the total lipid composition. It is essential for the optimal function of numerous enzymes that are involved in mitochondrial energy metabolism (Wikipedia). Cardiolipin biosynthesis occurs mainly in the mitochondria, but there also exists an alternative synthesis route for CDP-diacylglycerol that takes place in the endoplasmic reticulum. This second route may supplement this pathway. All membrane-localized enzymes are coloured dark green in the image. First, dihydroxyacetone phosphate (or glycerone phosphate) from glycolysis is used by the cytosolic enzyme glycerol-3-phosphate dehydrogenase [NAD(+)] to synthesize sn-glycerol 3-phosphate. Second, the mitochondrial outer membrane enzyme glycerol-3-phosphate acyltransferase esterifies an acyl-group to the sn-1 position of sn-glycerol 3-phosphate to form 1-acyl-sn-glycerol 3-phosphate (lysophosphatidic acid or LPA). Third, the enzyme 1-acyl-sn-glycerol-3-phosphate acyltransferase converts LPA into phosphatidic acid (PA or 1,2-diacyl-sn-glycerol 3-phosphate) by esterifying an acyl-group to the sn-2 position of the glycerol backbone. PA is then transferred to the inner mitochondrial membrane to continue cardiolipin synthesis. Fourth, magnesium-dependent phosphatidate cytidylyltransferase catalyzes the conversion of PA into CDP-diacylglycerol. Fifth, CDP-diacylglycerol--glycerol-3-phosphate 3-phosphatidyltransferase synthesizes phosphatidylglycerophosphate (PGP). Sixth, phosphatidylglycerophosphatase and protein-tyrosine phosphatase dephosphorylates PGP to form phosphatidylglycerol (PG). Last, cardiolipin synthase catalyzes the synthesis of cardiolipin by transferring a phosphatidyl group from a second CDP-diacylglycerol to PG. It requires a divalent metal cation cofactor.

Proteins
Glycerol-3-phosphate dehydrogenase [NAD(+)], cytoplasmic (GPD1, P21695); 1-Acyl-sn-glycerol-3-phosphate acyltransferase epsilon (AGPAT5, Q9NUQ2); Phosphatidate cytidylyltransferase 2 (CDS2, O95674); CDP-diacylglycerol--glycerol-3-phosphate 3-phosphatidyltransferase, mitochondrial (PGS1, Q32NB8); Phosphatidylglycerophosphatase and protein-tyrosine phosphatase 1 (PTPMT1, Q8WUK0); Cardiolipin synthase (CRLS1, Q9UJA2); Glycerol-3-phosphate acyltransferase

Genes in the diagram
GPAM

Metabolites
Arachidonyl-CoA; CDP-DG(18:0/16:1(9Z)); CDP-DG(22:6(4Z,7Z,10Z,13Z,16Z,19Z)/20:4(5Z,8Z,11Z,14Z)); Coenzyme A; Cytidine monophosphate; Cytidine triphosphate; Dihydroxyacetone phosphate; Docosahexaenoyl-CoA; Glycerol 3-phosphate; Hydrogen Ion; LysoPA(22:6(4Z,7Z,10Z,13Z,16Z,19Z)/0:0); NAD; NADH; PA(22:6(4Z,7Z,10Z,13Z,16Z,19Z)/20:4(5Z,8Z,11Z,14Z)); PG(16:0/16:0); PGP(22:6(4Z,7Z,10Z,13Z,16Z,19Z)/20:4(5Z,8Z,11Z,14Z)); Phosphate; Pyrophosphate; Water

Reactions among these elements
1. Dihydroxyacetone phosphate + NADH => Glycerol 3-phosphate + NAD; catalysed by Glycerol-3-phosphate dehydrogenase [NAD(+)], cytoplasmic (GPD1)
2. Docosahexaenoyl-CoA + Glycerol 3-phosphate => Coenzyme A + LysoPA(22:6(4Z,7Z,10Z,13Z,16Z,19Z)/0:0); catalysed by Glycerol-3-phosphate acyltransferase (GPAM)
3. LysoPA(22:6(4Z,7Z,10Z,13Z,16Z,19Z)/0:0) + Arachidonyl-CoA => PA(22:6(4Z,7Z,10Z,13Z,16Z,19Z)/20:4(5Z,8Z,11Z,14Z)) + Coenzyme A; catalysed by 1-Acyl-sn-glycerol-3-phosphate acyltransferase epsilon (AGPAT5)
4. Cytidine triphosphate + PA(22:6(4Z,7Z,10Z,13Z,16Z,19Z)/20:4(5Z,8Z,11Z,14Z)) => Pyrophosphate + CDP-DG(22:6(4Z,7Z,10Z,13Z,16Z,19Z)/20:4(5Z,8Z,11Z,14Z)); catalysed by Phosphatidate cytidylyltransferase 2 (CDS2)
5. CDP-DG(22:6(4Z,7Z,10Z,13Z,16Z,19Z)/20:4(5Z,8Z,11Z,14Z)) + Glycerol 3-phosphate => PGP(22:6(4Z,7Z,10Z,13Z,16Z,19Z)/20:4(5Z,8Z,11Z,14Z)) + Cytidine monophosphate; catalysed by CDP-diacylglycerol--glycerol-3-phosphate 3-phosphatidyltransferase, mitochondrial (PGS1)

References
PMID 16678169, PMID 21173190, PMID 22409430, PMID 16460752, PMID 24549054, PMID 7772607, PMID 14702039, PMID 17974005